AGORA2 Escherichia coli MP021561 3, a genome-scale metabolic model of Escherichia coli MP021561 3: subsystems with one or two reactions

Toluene degradation
- (Hydroxymethylphenyl)succinyl-CoA + NAD+ ⇌ Benzoylsuccinyl-CoA + H+ + NADH in the cytosol. (3S)-3-Hydroxyacyl-CoA:NAD+ oxidoreductase, encoded by ECMP0215613_RS23925 or ECMP0215613_RS15150.
- 4-Methylmuconolactone ⇌ 3-Methylmuconolactone in the cytosol. 4-Carboxymethyl-4-methylbut-2-en-1,4-olide methylmutase, encoded by WP_001295318.1.

Carbon fixation pathways in prokaryotes
- 3-hydroxypropanoyl-CoA(4-) ⇌ H2O + acryloyl-CoA(4-) in the cytosol. 3-Hydroxypropionyl-CoA hydro-lyase, encoded by (ECMP0215613_RS23925 or ECMP0215613_RS15150) or (ECMP0215613_RS13110 or WP_001069467.1).

Glycine, serine and threonine metabolism
- 2-Aminobut-2-enoate + H2O ⇌ 2-Oxobutanoate + Ammonium in the cytosol. 2-Aminobut-2-enoate aminohydrolase (spontaneous), encoded by ECMP0215613_RS21350.

Atrazine degradation
- Biuret + H2O ⇌ Allophanate + Ammonium in the cytosol. biuret amidohydrolase, encoded by WP_000114984.1 or ECMP0215613_RS20690.
- Biuret + H2O + H+ ⇌ CO2 + Ammonium + Urea in the cytosol. Biuret amidohydrolase, encoded by ECMP0215613_RS20690 or WP_000114984.1.

Transport, extracellular
- Benzamide [extracellular space] ⇌ Benzamide [periplasm]. Benzamide diffusion extracellular to periplasm, no gene assigned.

C5-branched dibasic acid metabolism
- (3S)-Citryl-CoA ⇌ Acetyl-CoA + H+ + Oxaloacetate in the cytosol. (3S)-citryl-CoA oxaloacetate-lyase (acetyl-CoA-forming), encoded by ECMP0215613_RS08725 or WP_000478706.1.

Oxidative phosphorylation
- 2 Ferrocytochrome C + Hydrogen peroxide + 2 H+ → 2 Ferricytochrome c + 2 H2O in the cytosol. Cytochrome c peroxidase (EC 1.11.1.5), encoded by WP_000784821.1.
- H2O + Diphosphate → H+ + 2 phosphate in the cytosol. Inorganic Diphosphatase (EC 3.6.1.1), encoded by ECMP0215613_RS25920 or WP_000055072.1.

Steroid metabolism
- 25(S)-trihydroxycoprostanoyl-CoA + NAD+ ⇌ 3a,7a-Dihydroxy-5b-24-oxocholestanoyl-CoA + H+ + NADH in the cytosol. 3alpha,7alpha,24-trihydroxy-5beta-cholestanoyl-CoA oxidoreductase (NAD), encoded by ECMP0215613_RS15150 or ECMP0215613_RS23925.
- 11-deoxycorticosterone ⇌ 20-Hydroxy-3-oxopregn-4-en-21-al in the cytosol. 11-Deoxycorticosterone ketol-isomerase, encoded by WP_000724173.1 or ECMP0215613_RS17520.

Biosynthesis of siderophore group nonribosomal peptides
- H2O + Isochorismate → 2,3-Dihydro-2,3-dihydroxybenzoate + Pyruvate in the cytosol. isochorismatase (EC 3.3.2.1), encoded by ECMP0215613_RS05990.
- 2,3-Dihydro-2,3-dihydroxybenzoate + NAD+ ⇌ 2,3-Dihydroxybenzoate + H+ + NADH in the cytosol. 2,3-dihydro-2,3-dihydroxybenzoate dehydrogenase (EC 1.3.1.28), encoded by ECMP0215613_RS05995.

Nicotine degradation
- 2,3-Dimethylmalate ⇌ Propionate + Pyruvate in the cytosol. 2,3-Dimethylmalate pyruvate-lyase, encoded by WP_000639996.1.

Primary amine metabolism
- FAD + H2O + trimethylamine → FADH2 + H+ + Trimethylamine N-oxide in the cytosol. NADH:trimethylamine-N-oxide oxidoreductase, irreversible, encoded by ECMP0215613_RS08215 or ECMP0215613_RS13230.
- 2 H+ + NADH + Trimethylamine N-oxide → H2O + NAD+ + trimethylamine in the cytosol. NADH:trimethylamine-N-oxide oxidorductase, irreversible, encoded by ECMP0215613_RS13230 or ECMP0215613_RS08215.

Diterpenoid biosynthesis
- 2-Oxoglutarate + Gibberellin A9 + O2 ⇌ CO2 + Gibberellin A4 + Succinate in the cytosol. (Gibberellin-9),2-oxoglutarate:oxygen oxidoreductase (3beta-hydroxylating), encoded by WP_000004049.1.
- 2-Oxoglutarate + Gibberellin 20 + O2 → CO2 + Gibberellin 1 + Succinate in the cytosol. (Gibberellin-20),2-oxoglutarate:oxygen oxidoreductase (3beta-hydroxylating), encoded by WP_000004049.1.

Heparan sulfate degradation
- H2O + Lactulose → D-Fructose + D-Galactose in the cytosol. B-galactosidase (Lactulose), encoded by 1116137.3.936_12.peg.

tRNA Charging
- L-Glutamyl-tRNA(Glu) + H+ + NADPH → L-Glutamate 1-semialdehyde + NADP+ + tRNA (Glu) in the cytosol. glutamyl-tRNA reductase (EC 1.2.1.70), encoded by ECMP0215613_RS09630 or WP_000173200.1.
- ATP + L-glutamate + tRNA (Glu) → AMP + L-Glutamyl-tRNA(Glu) + Diphosphate in the cytosol. Glutamyl-tRNA synthetase (EC 6.1.1.17), encoded by ECMP0215613_RS15385.

Glycosphingolipid metabolism
- gibberellin A1(1-) + H2O → GA2 + D-Galactose in the cytosol. Beta-Galactosidase (EC 3.2.1.23), encoded by ECMP0215613_RS04770.

Arachidonic acid metabolism
- 5(S)-HPETE(1-) + 2 Reduced glutathione → 5(S)-HETE + Oxidized glutathione + H2O in the cytosol. Glutathione Peroxidase (EC 1.11.1.9), encoded by WP_001154187.1 or ECMP0215613_RS12380.

Bile acid synthesis
- 3a,7a-Dihydroxy-5b-24-oxocholestanoyl-CoA + CoA → chenodeoxycholoyl coenzyme a + Propanoyl-CoA in the cytosol. Propanoyl Coenzyme A C-Acyltransferase cytosolic, encoded by ECMP0215613_RS04760 or WP_001315293.1.
- NAD+ + 5beta-cholestane-3alpha,7alpha,26-triol ⇌ H+ + NADH + 3alpha,7alpha-dihydroxy-5beta-cholestan-26-al in the cytosol. Alcohol Dehydrogenase Bile Acid Biosynthesis, encoded by WP_000061766.1 or ECMP0215613_RS09925 or ECMP0215613_RS04680 or ECMP0215613_RS29600 or WP_000855625.1 or ECMP0215613_RS11085 or ECMP0215613_RS26130 or ECMP0215613_RS22570.

Histone phosphorylation
- Protein serine ⇌ [Protein]-D-serine in the cytosol. [Protein]-L-serine epimerase, encoded by ECMP0215613_RS24605 or WP_000201827.1.
- ATP + Protein histidine → ADP + H+ + Protein N-pros-phosphohistidine in the cytosol. ATP:protein-L-histidine N(pi)-phosphotransferase, encoded by ECMP0215613_RS19850 or ECMP0215613_RS14930 or WP_000095707.1.

Limonene and pinene degradation
- cis-2-Methyl-5-isopropylhexa-2,5-dienal + H2O + NAD+ ⇌ cis-2-Methyl-5-isopropylhexa-2,5-dienoic acid + 2 H+ + NADH in the cytosol. cis-2-Methyl-5-isopropylhexa-2,5-dienal dehydrogenase, encoded by ECMP0215613_RS21195 or WP_001289165.1 or WP_001422362.1.
- H2O + NAD+ + trans-2-Methyl-5-isopropylhexa-2,5-dienal ⇌ 2 H+ + NADH + trans-2-Methyl-5-isopropylhexa-2,5-dienoic acid in the cytosol. trans-2-Methyl-5-isopropylhexa-2,5-dienal dehydrogenase, encoded by ECMP0215613_RS21195 or WP_001289165.1 or WP_001422362.1.

Naphthalene degradation
- 2-Methylnaphthalene + Fumarate → Naphthyl-2-methyl-succinic acid in the cytosol. Spore photoproduct lyase (EC 4.1.99.-), encoded by WP_001076997.1.
- Naphthyl-2-methyl-succinic acid + Succinyl-CoA ⇌ Naphthyl-2-methyl-succinyl-CoA + Succinate in the cytosol. Acetyl-CoA:acetoacetyl-CoA transferase, alpha subunit (EC 2.8.3.8) (EC 2.8.3.-), encoded by ECMP0215613_RS12290 and ECMP0215613_RS12290.

D-Arginine and D-ornithine metabolism
- Ornithine ⇌ D-ornithinium(1+) in the cytosol. Ornithine racemase, encoded by ECMP0215613_RS23925 or ECMP0215613_RS15150.

Cyanoamino acid metabolism
- (Z)-Phenylacetaldehyde oxime ⇌ Benzyl cyanide + H2O in the cytosol. (Z)-phenylacetaldehyde-oxime hydro-lyase, encoded by ECMP0215613_RS25010 or WP_000197840.1 or ECMP0215613_RS09525.

CoA catabolism
- H2O + pantetheine → cysteaminium + (R)-Pantothenate in the cytosol. (R)-Pantetheine Amidohydrolase (EC 3.5.1.92), encoded by ECMP0215613_RS12560 or WP_000368492.1.
- N-[(R)-pantothenoyl]-L-cysteinate + ATP ⇌ N-((R)-4-Phosphopantothenoyl)-L-cysteine + ADP + H+ in the cytosol. ATP:Pantothenate 4-Phosphotransferase (EC 2.7.1.33), encoded by ECMP0215613_RS00770.

Lipoate metabolism
- ATP + Lipoate ⇌ lipoyl-AMP(1-) + Diphosphate in the cytosol. RE1944 (EC 2.3.1.65), encoded by ECMP0215613_RS27195 or ECMP0215613_RS27190.

Carbon fixation in photosynthetic organisms
- H2O + Sedoheptulose 1,7-bisphosphate → phosphate + Sedoheptulose 7-phosphate in the cytosol. Sedoheptulose 1,7-bisphosphate 1-phosphohydrolase, encoded by ECMP0215613_RS13610.

Isoquinoline alkaloid biosynthesis
- S-Adenosyl-L-methionine + Phospholipid olefinic fatty acid ⇌ S-Adenosyl-L-homocysteine + H+ + Phospholipid methylene fatty acid in the cytosol. S-Adenosyl-L-methionine:unsaturated-phospholipid methyltransferase, encoded by ECMP0215613_RS23870.

Selenoamino acid metabolism
- ATP + H2O + Selenide → AMP + phosphate + Selenophosphate in the cytosol. Selenophosphate Synthase (EC 2.7.9.3), encoded by ECMP0215613_RS12660 or (WP_000371928.1 or WP_001315663.1).